One subsystem of AGORA2 Escherichia coli 2730450, a genome-scale metabolic model of Escherichia coli 2730450, version 2.01: 35 reactions and 36 genes.

1. 2-Aryl-2-methylmalonate carboxy-lyase
   2-Aryl-2-methylmalonate + H+ ⇌ 2-Arylpropionate + CO2  (cytosol)
   Genes: EC2730450_RS14175 or WP_001283490.1

2. alcophosphamide:NAD+ oxidoreductase
   Aldophosphamide + H+ + NADH ⇌ Alcophosphamide + NAD+  (cytosol)
   Genes: EC2730450_RS21210 or WP_000061766.1 or WP_001058802.1 or EC2730450_RS09640 or EC2730450_RS24770 or EC2730450_RS08205

3. 2-carboxybenzaldehyde dehydrogenase
   H2O + NAD+ + o-Formylbenzoic acid ⇌ 2 H+ + NADH + Phthalate  (cytosol)
   Genes: WP_000799956.1 or EC2730450_RS20130

4. Cyclohexylamine:oxygen oxidoreductase (deaminating)
   Cyclohexylamine + H2O + O2 → Cyclohexanone + Hydrogen peroxide + Ammonium  (cytosol)
   Genes: EC2730450_RS15205 or WP_001094462.1

5. (1-Hydroxycyclohexan-1-yl)acetyl-CoA cyclohexanone-lyase
   (1-Hydroxycyclohexan-1-yl)acetyl-CoA ⇌ Acetyl-CoA + Cyclohexanone + H+  (cytosol)
   Genes: EC2730450_RS03500 or WP_001393788.1

6. cyclic-imide amidohydrolase (decyclicizing)
   H2O + 2,5-Pyrroledione ⇌ H+ + Maleamate  (cytosol)
   Genes: WP_001394734.1

7. cis-3-Chloro-2-propene-1-ol:NAD+ oxidoreductase
   cis-3-Chloro-2-propene-1-ol + NAD+ ⇌ cis-3-Chloroallyl aldehyde + H+ + NADH  (cytosol)
   Genes: EC2730450_RS21210 or WP_000061766.1 or EC2730450_RS24770 or EC2730450_RS09640 or EC2730450_RS08205 or WP_001058802.1

8. Cephalosporin-C acetylhdrolase
   Cephalosporin C + H2O ⇌ Acetate + Deacetylcephalosporin C + H+  (cytosol)
   Genes: WP_001300821.1

9. Malonyl-CoA:3,4-dichloroaniline N-malonyltransferase
   3,4-Dichloroaniline + Malonyl-CoA ⇌ N-(3,4-Dichlorophenyl)-malonamate + CoA  (cytosol)
   Genes: WP_000187919.1 or EC2730450_RS09565

10. Dichloromethane chloride-lyase (chloride-hydrolysing)
   Dichloromethane + H2O ⇌ 2 Hydrochloric Acid + formaldehyde  (cytosol)
   Genes: EC2730450_RS22450 or WP_001738618.1 or EC2730450_RS18235

11. formaldehyde:NAD+ oxidoreductase (mycothiol-formylating)
   formaldehyde + Mycothiol + NAD+ ⇌ H+ + NADH + S-Formylmycothiol  (cytosol)
   Genes: WP_000799956.1 or EC2730450_RS20130

12. 5,6-dihydro-5-fluorouracil amidohydrolase
   5,6-Dihydro-5-fluorouracil + H2O ⇌ alpha-Fluoro-beta-ureidopropionic acid + H+  (cytosol)
   Genes: EC2730450_RS24165

13. 5-deoxy-5-fluorocytidine aminohydrolase
   5-Deoxy-5-fluorocytidine + H2O + H+ ⇌ 5-Deoxy-5-fluorouridine + Ammonium  (cytosol)
   Genes: EC2730450_RS04460

14. ATP:5-fluorodeoxyuridine 5-phosphotransferase
   5-Fluorodeoxyuridine + ATP ⇌ 5-Fluorodeoxyuridine monophosphate + ADP  (cytosol)
   Genes: WP_001173676.1

15. ATP:5-fluorouridine 5-phosphotransferase
   5-Fluorouridine + ATP ⇌ 5-Fluorouridine monophosphate + ADP  (cytosol)
   Genes: EC2730450_RS16500 or WP_001394715.1

16. 5-fluorouridine monophosphate:diphosphate phospho-alpha-D-ribosyl-transferase
   5-Fluorouracil + H+ + 5-Phospho-alpha-D-ribose 1-diphosphate ⇌ 5-Fluorouridine monophosphate + Diphosphate  (cytosol)
   Genes: WP_001394548.1 or EC2730450_RS13950

17. ATP:guanidinoethyyl-methyl-phosphate phosphotransferase
   ATP + Guanidinoethyl methyl phosphate ⇌ ADP + H+ + N-Phosphoguanidinoethyl methyl phosphate  (cytosol)
   Genes: EC2730450_RS14815

18. 4-Hydroxybenzoylformate carboxy-lyase
   4-Hydroxybenzoylformate + H+ ⇌ 4-Hydroxybenzaldehyde (iJN746) + CO2  (cytosol)
   Genes: EC2730450_RS11395

19. Trichloroethanol:NAD+ Oxidoreductase, EC 1.1.1.1
   Chloral Hydrate + H+ + NADH → Trichloroethanol + H2O + NAD+  (cytosol)
   Genes: EC2730450_RS08205 or EC2730450_RS09640 or EC2730450_RS24770 or WP_001058802.1 or WP_000061766.1 or EC2730450_RS21210
   KEGG R07105

20. 4-Hydroxymethylsalicylaldehyde: NAD+ Oxidoreductase
   2-Hydroxy-4-hydroxymethyl-benzaldehyde + H2O + NAD+ ⇌ 4-Hydroxymethylsalicylate + 2 H+ + NADH  (cytosol)
   Genes: EC2730450_RS20130 or WP_000799956.1

21. 1-Hydroxy-2-naphthaldehyde: NAD+ Oxidoreductase
   1-Hydroxy-2-naphthaldehyde + H2O + NAD+ ⇌ 1-Hydroxy-2-naphthoate + 2 H+ + NADH  (cytosol)
   Genes: EC2730450_RS20130 or WP_000799956.1

22. 2-hydroxy-6-oxocyclohexane-1-carbonyl-CoA hydrolase (decyclizing)
   6-Oxo-2-hydroxycyclohexane-1-carboxyl-CoA + H2O ⇌ 3-Hydroxypimelyl-CoA + H+  (cytosol)
   Genes: EC2730450_RS13110 or EC2730450_RS03515

23. 4-hydroxy-5-phenyltetrahydro-1,3-oxazin-2-one:NAD+ oxidoreductase
   4-Hydroxy-5-phenyltetrahydro-1,3-oxazin-2-one + NAD+ ⇌ 5-Phenyl-1,3-oxazinane-2,4-dione + H+ + NADH  (cytosol)
   Genes: EC2730450_RS21210 or WP_000061766.1 or EC2730450_RS09640 or EC2730450_RS24770 or EC2730450_RS08205 or WP_001058802.1

24. 3-Isopropylbut-3-enoyl-CoA thioesterase
   3-Isopropylbut-3-enoyl-CoA + H2O ⇌ 3-Isopropylbut-3-enoic acid + CoA + 2 H+  (cytosol)
   Genes: EC2730450_RS13110 or EC2730450_RS03515

25. 2-Ketocyclohexane-1-carboxyl-CoA Hydrolase
   2-Oxocyclohexane-1-carbonyl-CoA + H2O ⇌ 2 H+ + Pimeloyl-CoA  (cytosol)
   Genes: EC2730450_RS13110 or EC2730450_RS03515

26. ATP:5-methyldeoxycytidine-5-phosphate phosphotransferase
   ATP + Deoxy-5-methylcytidylate ⇌ 5-Methyldeoxycytidine diphosphate + ADP  (cytosol)
   Genes: WP_000224573.1

27. 3-Methylsalicylaldehyde: NAD+ Oxidoreductase
   H2O + 2-Hydroxy-3-methylbenzaldehyde + NAD+ ⇌ 3-Methylsalicylate + 2 H+ + NADH  (cytosol)
   Genes: EC2730450_RS20130 or WP_000799956.1

28. 1-Naphthaldehyde: NAD+ Oxidoreductase
   1-Naphthaldehyde + H2O + NAD+ ⇌ alpha-Naphthoic acid + 2 H+ + NADH  (cytosol)
   Genes: EC2730450_RS20130 or WP_000799956.1

29. 2-Naphthaldehyde: NAD+ Oxidoreductase
   2-Naphthaldehyde + H2O + NAD+ ⇌ beta-Naphthoic acid + 2 H+ + NADH  (cytosol)
   Genes: WP_000799956.1 or EC2730450_RS20130

30. Penicillin hydrolase
   H2O + Penicillin ⇌ H+ + Penicilloic acid  (cytosol)
   Genes: EC2730450_RS24165

31. Penicillin G Hydrolase
   H2O + Penicillin G → Benzylpenicilloic acid + H+  (cytosol)
   Genes: EC2730450_RS24165

32. 2-phenyl-1,3-propanediol monocarbamate:NAD+ oxidoreductase
   2-Phenyl-1,3-propanediol monocarbamate + NAD+ ⇌ 3-Carbamoyl-2-phenylpropionaldehyde + H+ + NADH  (cytosol)
   Genes: EC2730450_RS08205 or EC2730450_RS09640 or EC2730450_RS24770 or WP_001058802.1 or WP_000061766.1 or EC2730450_RS21210

33. trans-3-Chloro-2-propene-1-ol:NAD+ oxidoreductase
   NAD+ + trans-3-Chloro-2-propene-1-ol ⇌ H+ + NADH + trans-3-Chloroallyl aldehyde  (cytosol)
   Genes: EC2730450_RS21210 or WP_000061766.1 or EC2730450_RS24770 or EC2730450_RS09640 or EC2730450_RS08205 or WP_001058802.1

34. 6-thioinosine 5-monophosphate:NAD+ oxidoreductase
   6-Thioinosine 5-monophosphate + H2O + NAD+ ⇌ 6-Thioxanthine 5-monophosphate + H+ + NADH  (cytosol)
   Genes: WP_001299507.1

35. ATP:viomycin O-phosphotransferase
   ATP + Viomycin ⇌ ADP + H+ + O-Phosphoviomycin  (cytosol)
   Genes: EC2730450_RS23605 or WP_000002907.1

Genes: EC2730450_RS14175, WP_001283490.1, EC2730450_RS21210, WP_000061766.1, WP_001058802.1, EC2730450_RS09640, EC2730450_RS24770, EC2730450_RS08205, WP_000799956.1, EC2730450_RS20130, EC2730450_RS15205, WP_001094462.1, WP_001394734.1, WP_001300821.1, WP_000187919.1, EC2730450_RS09565, EC2730450_RS22450, WP_001738618.1, EC2730450_RS18235, EC2730450_RS24165, EC2730450_RS04460, WP_001173676.1, EC2730450_RS16500, WP_001394715.1, WP_001394548.1, EC2730450_RS13950, EC2730450_RS14815, EC2730450_RS11395, EC2730450_RS03500, WP_001393788.1, EC2730450_RS13110, EC2730450_RS03515, WP_000224573.1, WP_001299507.1, EC2730450_RS23605, WP_000002907.1

Subsystem: Xenobiotics metabolism